Peptide metabolism in Cutibacterium acnes HL086PA1
Subsystem of AGORA2 Cutibacterium acnes HL086PA1, a genome-scale metabolic model of Cutibacterium acnes HL086PA1, version 2.01. It holds 18 reactions and 5 genes.

reaction | equation | compartment | EC | gene rule | PMID
ALAASP1c: Hydrolysis of L-alanyl-L-aspartate | L-alanyl-L-aspartate + H2O <-> L-alanine + L-aspartate | cytosol | 3.4.11.23 | (HMPREF9591_RS05000 or HMPREF9591_RS00755) or HMPREF9591_RS04845 or (HMPREF9591_RS06395 or HMPREF9591_RS06390) or (HMPREF9591_RS06395 or HMPREF9591_RS06390) | -
ALAGLN1c: Hydrolysis of L-alanyl-L-glutamine | L-alanyl-L-glutamine + H2O <-> L-alanine + L-glutamine | cytosol | 3.4.11.23 | (HMPREF9591_RS00755 or HMPREF9591_RS05000) or HMPREF9591_RS04845 or (HMPREF9591_RS06390 or HMPREF9591_RS06395) or (HMPREF9591_RS06395 or HMPREF9591_RS06390) | -
ALAGLU1c: Hydrolysis of L-alanyl-L-glutamate | L-alanyl-L-glutamate + H2O <-> L-alanine + L-glutamate | cytosol | 3.4.11.23 | (HMPREF9591_RS05000 or HMPREF9591_RS00755) or HMPREF9591_RS04845 or (HMPREF9591_RS06390 or HMPREF9591_RS06395) or (HMPREF9591_RS06390 or HMPREF9591_RS06395) | -
ALAGLY1c: Hydrolysis of L-alanylglycine | L-alanylglycine + H2O <-> L-alanine + Glycine | cytosol | 3.4.11.23 | (HMPREF9591_RS00755 or HMPREF9591_RS05000) or HMPREF9591_RS04845 or (HMPREF9591_RS06390 or HMPREF9591_RS06395) or (HMPREF9591_RS06395 or HMPREF9591_RS06390) | -
ALAHIS1c: Hydrolysis of L-alanyl-L-histidine | L-alanyl-L-histidine + H2O <-> L-alanine + L-histidine | cytosol | 3.4.11.23 | (HMPREF9591_RS00755 or HMPREF9591_RS05000) or HMPREF9591_RS04845 or (HMPREF9591_RS06390 or HMPREF9591_RS06395) or (HMPREF9591_RS06390 or HMPREF9591_RS06395) | -
ALALEU1c: Hydrolysis of L-alanyl-L-leucine | L-alanyl-L-leucine + H2O <-> L-alanine + L-leucine | cytosol | 3.4.11.23 | (HMPREF9591_RS05000 or HMPREF9591_RS00755) or HMPREF9591_RS04845 or (HMPREF9591_RS06395 or HMPREF9591_RS06390) or (HMPREF9591_RS06395 or HMPREF9591_RS06390) | -
ALATHR1c: Hydrolysis of L-alanyl-L-threonine | L-alanyl-L-threonine + H2O <-> L-alanine + L-threonine | cytosol | 3.4.11.23 | (HMPREF9591_RS05000 or HMPREF9591_RS00755) or HMPREF9591_RS04845 or (HMPREF9591_RS06390 or HMPREF9591_RS06395) or (HMPREF9591_RS06390 or HMPREF9591_RS06395) | -
METALA1c: Hydrolysis of L-methionyl-L-alanine | H2O + L-methionyl-L-alanine <-> L-alanine + L-methionine | cytosol | 3.4.11.23 | (HMPREF9591_RS05000 or HMPREF9591_RS00755) or HMPREF9591_RS04845 or (HMPREF9591_RS06390 or HMPREF9591_RS06395) or (HMPREF9591_RS06390 or HMPREF9591_RS06395) | -
GLYMET1c: Hydrolysis of Glycyl-L-methionine | Glycyl-L-methionine + H2O <-> Glycine + L-methionine | cytosol | 3.4.11.23 | (HMPREF9591_RS05000 or HMPREF9591_RS00755) or HMPREF9591_RS04845 or (HMPREF9591_RS06395 or HMPREF9591_RS06390) or (HMPREF9591_RS06390 or HMPREF9591_RS06395) | -
GLYASN1c: Hydrolysis of Glycyl-L-asparagine | Glycyl-L-asparagine + H2O <-> L-asparagine + Glycine | cytosol | 3.4.11.23 | (HMPREF9591_RS05000 or HMPREF9591_RS00755) or HMPREF9591_RS04845 or (HMPREF9591_RS06390 or HMPREF9591_RS06395) or (HMPREF9591_RS06395 or HMPREF9591_RS06390) | -
GLYASP1c: Hydrolysis of Glycyl-L-aspartate | Glycyl-L-aspartate + H2O <-> L-aspartate + Glycine | cytosol | 3.4.11.23 | (HMPREF9591_RS00755 or HMPREF9591_RS05000) or HMPREF9591_RS04845 or (HMPREF9591_RS06395 or HMPREF9591_RS06390) or (HMPREF9591_RS06395 or HMPREF9591_RS06390) | -
GLYGLN1c: Hydrolysis of Glycyl-L-glutamine | Glycyl-L-glutamine + H2O <-> L-glutamine + Glycine | cytosol | 3.4.11.23 | (HMPREF9591_RS00755 or HMPREF9591_RS05000) or HMPREF9591_RS04845 or (HMPREF9591_RS06395 or HMPREF9591_RS06390) or (HMPREF9591_RS06395 or HMPREF9591_RS06390) | -
GLYGLU1c: Hydrolysis of Glycyl-L-glutamate | Glycyl-L-glutamate + H2O <-> L-glutamate + Glycine | cytosol | 3.4.11.23 | (HMPREF9591_RS00755 or HMPREF9591_RS05000) or HMPREF9591_RS04845 or (HMPREF9591_RS06395 or HMPREF9591_RS06390) or (HMPREF9591_RS06395 or HMPREF9591_RS06390) | -
GLYLEUHYDROc: Hydrolysis of Glycylleucine | Glycylleucine + H2O <-> Glycine + L-leucine | cytosol | 3.4.11.2 | (HMPREF9591_RS00755 or HMPREF9591_RS05000) or HMPREF9591_RS04845 or (HMPREF9591_RS06395 or HMPREF9591_RS06390) or (HMPREF9591_RS06390 or HMPREF9591_RS06395) | -
GLYPHEHYc: Hydrolysis of Glycylphenylalanine | Glycylphenylalanine + H2O <-> Glycine + L-phenylalanine | cytosol | 3.4.11.2 | (HMPREF9591_RS05000 or HMPREF9591_RS00755) or HMPREF9591_RS04845 or (HMPREF9591_RS06390 or HMPREF9591_RS06395) or (HMPREF9591_RS06390 or HMPREF9591_RS06395) | -
GLYPROPRO1c: Hydrolysis of Prolylglycine | Glycylproline + H2O <-> Glycine + L-proline | cytosol | 3.4.13.18 | (HMPREF9591_RS00755 or HMPREF9591_RS05000) or HMPREF9591_RS04845 or (HMPREF9591_RS06395 or HMPREF9591_RS06390) or (HMPREF9591_RS06395 or HMPREF9591_RS06390) | -
GLYTYR1c: Hydrolysis of Glycyl-L-tyrosine | Glycyl-L-tyrosine + H2O <-> Glycine + L-tyrosine | cytosol | 3.4.11.23 | (HMPREF9591_RS05000 or HMPREF9591_RS00755) or HMPREF9591_RS04845 or (HMPREF9591_RS06390 or HMPREF9591_RS06395) or (HMPREF9591_RS06390 or HMPREF9591_RS06395) | -
AMPTASEGC: Gly-Cys aminopeptidase | Gly-Cys + H2O -> L-cysteine + Glycine | cytosol | - | (HMPREF9591_RS00755 or HMPREF9591_RS05000) or HMPREF9591_RS04845 or (HMPREF9591_RS06395 or HMPREF9591_RS06390) or (HMPREF9591_RS06390 or HMPREF9591_RS06395) | -